metaCyc (sthiele/pyasp): calystegine biosynthesis
Organism: an organism or community that the file does not name
3 reactions.
The model file names no subsystems; reactions are grouped by the subsystem or pathway that their identifiers have in BiGG, VMH, KEGG or MetaCyc, so a group may be only a fragment of its pathway.

- H+: H + NADPH: C21H26N7O17P3 + tropinone: C8H14NO <=> NADP+: C21H25N7O17P3 + pseudotropine: C8H16NO in the CCO-CYTOSOL. pseudotropine:NADP+ 3-oxidoreductase, no gene assigned.
- pseudotropine: C8H16NO <=> unknown: in the CCO-CYTOSOL. rxn04568, no gene assigned.
- unknown: <=> calystegine A3: C7H14NO3 in the CCO-CYTOSOL. RXN-8259, no gene assigned.